One subsystem of Streptococcus_pyogenes_MGAS10270_SEED_model (yw595/SEED), a genome-scale metabolic model of Streptococcus pyogenes MGAS10270: 8 reactions and 4 genes.
The model file names no subsystems; reactions are grouped by the subsystem or pathway that their identifiers have in BiGG, VMH, KEGG or MetaCyc, so a group may be only a fragment of its pathway.

reaction | equation | compartment | EC | gene rule | PMID
Palmitate:CoA ligase (AMP-forming) | ATP + CoA + H+ + Palmitate -> PPi + AMP + Palmitoyl-CoA | cytosol | 6.2.1.3 | peg.434 | -
myristoyl-CoA:acetylCoA C-myristoyltransferase | Acetyl-CoA + Myristoyl-CoA <-> CoA + 3-Oxopalmitoyl-CoA | cytosol | 2.3.1.16 | (peg.121) or (peg.1461) or (peg.433) | -
Hexanoyl-CoA:acetyl-CoA C-acyltransferase | Acetyl-CoA + Hexanoyl-CoA <-> CoA + 3-Oxooctanoyl-CoA | cytosol | 2.3.1.16 | (peg.121) or (peg.1461) or (peg.433) | -
Acetyl-CoA:acetyl-CoA C-acetyltransferase | Acetyl-CoA + Butyryl-CoA <-> CoA + 3-Oxohexanoyl-CoA | cytosol | 2.3.1.9 | (peg.121) or (peg.1461) or (peg.433) | -
Decanoyl-CoA:acetyl-CoA C-acyltransferase | Acetyl-CoA + Decanoyl-CoA <-> CoA + 3-Oxododecanoyl-CoA | cytosol | 2.3.1.16 | (peg.121) or (peg.1461) or (peg.433) | -
Lauroyl-CoA:acetyl-CoA C-acyltransferase | Acetyl-CoA + Lauroyl-CoA <-> CoA + 3-Oxotetradecanoyl-CoA | cytosol | 2.3.1.16 | (peg.121) or (peg.1461) or (peg.433) | -
Acetyl-CoA:acetyl-CoA C-acetyltransferase | 2 Acetyl-CoA <-> CoA + Acetoacetyl-CoA | cytosol | 2.3.1.9 | (peg.121) or (peg.1461) or (peg.433) | -
Octanoyl-CoA:acetyl-CoA C-acyltransferase | Acetyl-CoA + Octanoyl-CoA <-> CoA + 3-Oxodecanoyl-CoA | cytosol | 2.3.1.16 | (peg.121) or (peg.1461) or (peg.433) | -

Genes: peg.434, peg.121, peg.1461, peg.433

Subsystem: n-Phenylalkanoic acid degradation